# Phosphatidylcholine Biosynthesis PC(20:4(8Z,11Z,14Z,17Z)/18:2(9Z,12Z)) (SMP0014745, PW015616)

Organism: Homo sapiens
Category: Metabolic

## Description
Phosphatidylcholines (PC) are a class of phospholipids that incorporate a phosphocholine headgroup into a diacylglycerol backbone. They are the most abundant phospholipid in eukaryotic cell membranes and has both structural and signalling roles. In eukaryotes, there exist two phosphatidylcholine biosynthesis pathways: the Kennedy pathway and the methylation pathway. The Kennedy pathway begins with the direct phosphorylation of free choline into phosphocholine followed by conversion into CDP-choline and subsequently phosphatidylcholine. It is the major synthesis route in animals. The methylation pathway involves the 3 successive methylations of phosphatidylethanolamine to form phosphatidylcholine. The first reaction of the Kennedy pathway involves the cytosol-localized enzyme choline/ethanolamine kinase catalyzing the conversion of choline into phosphocholine. Second, choline-phosphate cytidylyltransferase, localized to the endoplasmic reticulum membrane, catalyzes the conversion of phosphocholine to CDP-choline. Last, choline/ethanolaminephosphotransferase catalyzes phosphatidylcholine biosynthesis from CDP-choline. It requires either magnesium or manganese ions as cofactors. A parallel Kennedy pathway forms phosphatidylethanolamine from ethanolamine - the only difference being a different enzyme, ethanolamine-phosphate cytidylyltransferase, catalyzing the second step. Phosphatidylethanolamine is also synthesized from phosphatidylserine in the mitochondrial membrane by phosphatidylserine decarboxylase. Phosphatidylethanolamine funnels into the methylation pathway in which phosphatidylethanolamine N-methyltransferase (PEMT) then catalyzes three sequential N-methylation steps to convert phosphatidylethanolamine to phosphatidylcholine. PEMT uses S-adenosyl-L-methionine as a methyl donor.

## Proteins
Phosphatidylethanolamine N-methyltransferase (PEMT, Q9UBM1); Phosphatidylserine decarboxylase proenzyme (PISD, Q9UG56); Ethanolamine-phosphate cytidylyltransferase (PCYT2, Q99447); Choline/ethanolaminephosphotransferase 1 (CEPT1, Q9Y6K0); Choline kinase alpha (CHKA, P35790); Choline-phosphate cytidylyltransferase A (PCYT1A, P49585)

## Metabolites
Adenosine diphosphate; Adenosine triphosphate; CDP-Choline; CDP-Ethanolamine; Carbon dioxide; Choline; Cytidine monophosphate; Cytidine triphosphate; DG(20:4(8Z,11Z,14Z,17Z)/18:2(9Z,12Z)/0:0); Ethanolamine; Hydrogen Ion; O-Phosphoethanolamine; PC(20:4(8Z,11Z,14Z,17Z)/18:2(9Z,12Z)); PE(20:4(8Z,11Z,14Z,17Z)/18:2(9Z,12Z)); PE-NMe(20:4(8Z,11Z,14Z,17Z)/18:2(9Z,12Z)); PE-NMe2(20:4(8Z,11Z,14Z,17Z)/18:2(9Z,12Z)); PS(20:4(8Z,11Z,14Z,17Z)/18:2(9Z,12Z)); Phosphorylcholine; Pyrophosphate; S-Adenosylhomocysteine; S-Adenosylmethionine

## Reactions and transport
1. Ethanolamine + Adenosine triphosphate => Adenosine diphosphate + Hydrogen Ion + O-Phosphoethanolamine; enzyme: Choline kinase alpha (CHKA); EC 2.7.1.82
2. Cytidine triphosphate + O-Phosphoethanolamine => CDP-Ethanolamine + Pyrophosphate; enzyme: Ethanolamine-phosphate cytidylyltransferase (PCYT2); EC 2.7.7.14
3. CDP-Ethanolamine + DG(20:4(8Z,11Z,14Z,17Z)/18:2(9Z,12Z)/0:0) => Cytidine monophosphate + PE(20:4(8Z,11Z,14Z,17Z)/18:2(9Z,12Z)); enzyme: Choline/ethanolaminephosphotransferase 1 (CEPT1)
4. PE(20:4(8Z,11Z,14Z,17Z)/18:2(9Z,12Z)) + S-Adenosylmethionine => S-Adenosylhomocysteine + PE-NMe(20:4(8Z,11Z,14Z,17Z)/18:2(9Z,12Z)); enzyme: Phosphatidylethanolamine N-methyltransferase (PEMT)
5. PE-NMe(20:4(8Z,11Z,14Z,17Z)/18:2(9Z,12Z)) + S-Adenosylmethionine => S-Adenosylhomocysteine + PE-NMe2(20:4(8Z,11Z,14Z,17Z)/18:2(9Z,12Z)); enzyme: Phosphatidylethanolamine N-methyltransferase (PEMT); EC 2.1.1.71
6. PE-NMe2(20:4(8Z,11Z,14Z,17Z)/18:2(9Z,12Z)) + S-Adenosylmethionine => S-Adenosylhomocysteine + PC(20:4(8Z,11Z,14Z,17Z)/18:2(9Z,12Z)); enzyme: Phosphatidylethanolamine N-methyltransferase (PEMT); EC 2.1.1.71
7. Choline + Adenosine triphosphate => Adenosine diphosphate + Phosphorylcholine; enzyme: Choline kinase alpha (CHKA)
8. Cytidine triphosphate + Phosphorylcholine => CDP-Choline + Pyrophosphate; enzyme: Choline-phosphate cytidylyltransferase A (PCYT1A); EC 2.7.7.15
9. CDP-Choline + DG(20:4(8Z,11Z,14Z,17Z)/18:2(9Z,12Z)/0:0) => Cytidine monophosphate + Hydrogen Ion + PC(20:4(8Z,11Z,14Z,17Z)/18:2(9Z,12Z)); enzyme: Choline/ethanolaminephosphotransferase 1 (CEPT1)
10. PS(20:4(8Z,11Z,14Z,17Z)/18:2(9Z,12Z)) => Carbon dioxide + PE(20:4(8Z,11Z,14Z,17Z)/18:2(9Z,12Z)); enzyme: Phosphatidylserine decarboxylase proenzyme (PISD)

## References
PMID 19915674, PMID 22791820, PMID 10893425, PMID 24387990, PMID 24387991, PMID 7918629, PMID 9083101, PMID 14702039